metacyc:ethanol degradation IV in Pseudomonas putida KT2440
Subsystem of Pseudomonas putida KT2440 merged with RP_model_1_4 (brsynth/rptools), a genome-scale metabolic model of Pseudomonas putida KT2440. It holds 3 reactions and 8 genes.

1. R3662C7FC, EC 6.2.1.1
   diphosphate + AMP + acetyl-CoA <=> CoA + acetate + ATP  (cytoplasm)
   Genes: ACSA1_PSEPK or ACSA2_PSEPK

2. R65796506_2, EC 1.2.1.3, 1.2.1.5
   2 H(+) + NADH + acetate <=> H2O + acetaldehyde + NAD(+)  (cytoplasm)
   Genes: Q88QE9_PSEPK

3. R65796506_1, EC 1.2.1.3, 1.2.1.5
   H2O + acetaldehyde + NAD(+) => 2 H(+) + NADH + acetate  (cytoplasm)
   Genes: Q88CC3_PSEPK or Q88H97_PSEPK or Q88JF5_PSEPK or Q88JG9_PSEPK or Q88JR0_PSEPK or Q88QE9_PSEPK